One subsystem of KBase model GCF_001262715.1, a genome-scale metabolic model of Spiroplasma turonicum: 5 reactions and 1 gene.
The model file names no subsystems; reactions are grouped by the subsystem or pathway that their identifiers have in BiGG, VMH, KEGG or MetaCyc, so a group may be only a fragment of its pathway.

1. L-Glutamate:ammonia ligase (ADP-forming), EC 6.3.1.2
   ATP + NH3 + L-Glutamate → ADP + Phosphate + L-Glutamine + H+  (cytosol)
   Genes: STURON_RS03965

2. L-Aspartate ammonia-lyase, EC 3.5.1.38, 4.3.1.1
   NH3 + Fumarate → L-Aspartate  (cytosol)

3. L-Alanine:NAD+ oxidoreductase (deaminating), EC 1.4.1.1
   NADH + NH3 + Pyruvate + H+ → H2O + NAD + L-Alanine  (cytosol)

4. L-aspartate 4-carboxy-lyase (L-alanine-forming), EC 4.1.1.12
   CO2 + L-Alanine → L-Aspartate + H+  (cytosol)

5. (S)-1-pyrroline-5-carboxylate:NAD+ oxidoreductase, EC 1.5.1.12
   NADH + L-Glutamate + H+ → 2 H2O + NAD + 1-Pyrroline-5-carboxylate  (cytosol)

Subsystem: Alanine, aspartate and glutamate metabolism